Organism: Pseudomonas aeruginosa
Category: Metabolic
Propagated by homology from PW001802

## Description
Phospholipids are membrane components in P. aeruginosa. All phospholipids contain sn-glycerol-3-phosphate esterified with fatty acids at the sn-1 and sn-2 positions. The reaction starts from a glycerone phosphate (dihydroxyacetone phosphate) produced in glycolysis. The glycerone phosphate is transformed into an sn-glycerol 3-phosphate (glycerol 3 phosphate) by NADPH-driven glycerol-3-phosphate dehydrogenase. sn-Glycerol 3-phosphate is transformed to a 1-acyl-sn-glycerol 3-phosphate (lysophosphatidic acid). This can be achieved by an sn-glycerol-3-phosphate acyltransferase that interacts either with a long-chain acyl-CoA or with an acyl-[acp]. The 1-acyl-sn-glycerol 3-phosphate is transformed into a 1,2-diacyl-sn-glycerol 3-phosphate (phosphatidic acid) through a 1-acylglycerol-3-phosphate O-acyltransferase. This compound is then converted into a CPD-diacylglycerol through a CTP phosphatidate cytididyltransferase. CPD-diacylglycerol can be transformed either into an L-1-phosphatidylserine or an L-1-phosphatidylglycerol-phosphate through a phosphatidylserine synthase or a phosphatidylglycerophosphate synthase, respectively. The L-1-phosphatidylserine transforms into L-1-phosphatidylethanolamine through a phosphatidylserine decarboxylase. On the other hand, L-1-phosphatidylglycerol-phosphate gets transformed into an L-1-phosphatidyl-glycerol through a phosphatidylglycerophosphatase. These 2 products combine to produce a cardiolipin and an ethanolamine. The L-1 phosphatidyl-glycerol can also interact with cardiolipin synthase resulting in a glycerol and a cardiolipin.

## Reactions
1. Dihydroxyacetone phosphate + Hydrogen Ion + NADPH => NADP + Glycerol 3-phosphate; catalyst: glycerol-3-phosphate dehydrogenase (aerobic); EC 1.1.1.94
2. acyl-[acp] + Glycerol 3-phosphate => a holo-[acyl-carrier protein] + LPA(14:0/0:0); catalyst: Glycerol-3-phosphate acyltransferase (plsB); EC 2.3.1.15
3. Stearoyl-CoA + LPA(14:0/0:0) => Coenzyme A + PA(14:0/18:0)
4. Cytidine triphosphate + Hydrogen Ion + PA(14:0/18:0) => CDP-DG(14:0/18:0) + Pyrophosphate
5. CDP-DG(14:0/18:0) + Glycerol 3-phosphate => Cytidine monophosphate + Hydrogen Ion + PGP(14:0/18:0); EC 2.7.8.5
6. Water + PGP(14:0/18:0) => PG(14:0/18:0) + Phosphate; catalyst: phosphatidylglycerophosphatase
7. 2 PG(14:0/18:0) => CL(14:0/18:0/14:0/18:0) + Glycerol; catalyst: cardiolipin synthase (clsA); EC 2.7.8.-
8. CDP-DG(14:0/18:0) + L-Serine => Cytidine monophosphate + PS(14:0/18:0) + Hydrogen Ion
9. PS(14:0/18:0) + Hydrogen Ion => PE(14:0/18:0) + Carbon dioxide; catalyst: Phosphatidylserine decarboxylase proenzyme (psd)
10. PE(14:0/18:0) + PG(14:0/18:0) => CL(14:0/18:0/14:0/18:0) + Ethanolamine
11. LPA(14:0/0:0) + acyl-[acp] => a holo-[acyl-carrier protein] + PA(14:0/18:0); EC 2.3.1.51
12. Tetradecanoyl-CoA + Glycerol 3-phosphate => Coenzyme A + LPA(14:0/0:0); catalyst: Glycerol-3-phosphate acyltransferase (plsB)

## Linked pathways
Glycolysis and Pyruvate Dehydrogenase (SMP0000807) via Dihydroxyacetone phosphate

## Proteins
Cardiolipin synthase A (clsA, B7V5T6); acyl-[acp]; Phosphatidylserine decarboxylase proenzyme (psd, A6VD70); Glycerol-3-phosphate acyltransferase (plsB, B7V2U0)

## Metabolites
CDP-DG(14:0/18:0); CL(14:0/18:0/14:0/18:0); Carbon dioxide; Coenzyme A; Cytidine monophosphate; Cytidine triphosphate; Dihydroxyacetone phosphate; Ethanolamine; Glycerol; Glycerol 3-phosphate; Hydrogen Ion; L-Serine; LPA(14:0/0:0); NADP; NADPH; PA(14:0/18:0); PE(14:0/18:0); PG(14:0/18:0); PGP(14:0/18:0); PS(14:0/18:0); Phosphate; Pyrophosphate; Stearoyl-CoA; Tetradecanoyl-CoA; Water; a holo-[acyl-carrier protein]

Pathway: Phospholipid Biosynthesis CL(14:0/18:0/14:0/18:0) (SMP0122086, PW123394)